Methane metabolism in Gardnerella vaginalis
Subsystem of 2702.468 (emmamglass/bacterialvaginosis_interactions), a genome-scale metabolic model of Gardnerella vaginalis. It holds 3 reactions and 3 genes.
The model file names no subsystems; reactions are grouped by the subsystem or pathway that their identifiers have in BiGG, VMH, KEGG or MetaCyc, so a group may be only a fragment of its pathway.
Gene identifiers with a prefix, such as gva:HMPREF0424_0114, appear to be sequence matches in KEGG and can belong to other species.

- Glycerone-phosphate + Glyceraldehyde3-phosphate <-> D-fructose-1,6-bisphosphate in the cytosol. Fructose-Bisphosphate Aldolase, Putative (EC 4.1.2.13), encoded by gva:HMPREF0424_0114.
- H4MPT + L-Serine <-> 5,10-Methylenetetrahydromethanopterin + H2O + Glycine in the cytosol. 5,10-methylenetetrahydromethanopterin:glycine hydroxymethyltransferase (EC 2.1.2.-, 2.1.2.1), encoded by emt:CPZ25_004365.
- Reducedferredoxin + CO2 + 3 H+ <-> CO + Oxidizedferredoxin + H2O in the cytosol. carbon-monoxide,water:ferredoxin oxidoreductase (EC 1.2.7.4), encoded by cthm:CFE_0172.

Genes: gva:HMPREF0424_0114, emt:CPZ25_004365, cthm:CFE_0172